One subsystem of Model Exported from COBRA Toolbox (hongzhonglu/yeast_GEM_multi_omics_analysis), a genome-scale metabolic model of Saccharomyces cerevisiae S288C: 11 reactions and 5 genes.

- H2O + S-formylglutathione -> formate + glutathione + H+ in the cytoplasm. S-formylglutathione hydralase, encoded by YJL068C. rxnDirection curated (PR #227)
- H2O + 2-deoxy-D-glucose 6-phosphate <-> phosphate + 2-deoxy-D-glucose in the cytoplasm. 2-Deoxy-D-glucose 6-phosphate phosphohydrolase, encoded by DOG2 or DOG1. added after new annotation (PR #142)
- H2O + NAD + trans-3-Chloroallyl aldehyde <-> 2 H+ + NADH + trans-3-Chloroacrylic acid in the cytoplasm. Fatty aldehyde dehydrogenase HFD1 (EC 1.2.1.3), encoded by HFD1. added after new annotation (PR #142) | model.S(942,3664) curated (PR #222) | model.S(947,3664) curated (PR #222)
- H2O + NAD + cis-3-Chloroallyl aldehyde <-> 2 H+ + NADH + cis-3-Chloroacrylic acid in the cytoplasm. Fatty aldehyde dehydrogenase HFD1 (EC 1.2.1.3), encoded by HFD1. added after new annotation (PR #142) | model.S(942,3665) curated (PR #222) | model.S(947,3665) curated (PR #222)
- H2O + NAD + Chloroacetaldehyde <-> 2 H+ + NADH + Chloroacetic acid in the cytoplasm. Chloroacetaldehyde:NAD+ oxidoreductase, encoded by HFD1. added after new annotation (PR #142) | model.S(601,3666) curated (PR #222)
- H2O + NAD + Perillyl aldehyde <-> 2 H+ + NADH + Perillic acid in the cytoplasm. Aldehyde:NAD+ oxidoreductase, encoded by HFD1. added after new annotation (PR #142) | model.S(601,3667) curated (PR #222)
- H2O + methyl alpha-D-glucopyranoside <-> D-glucose + methanol in the cytoplasm. beta-glucosidase (methyl-alpha-D-glucoside), no gene assigned.
- D-arabinose + H+ + NADPH -> NADP(+) + D-arabinitol in the cytoplasm. arabinose reductase (D-arabinose), no gene assigned. added after the Biolog update (PR #149); D-arabinose_C Source
- D-arabinose + NADP(+) -> D-arabinono-1,4-lactone + H+ + NADPH in the cytoplasm. D-arabinose 1-dehydrogenase (NADP), encoded by ARA1.
- acetate + H+ + Hydroquinone -> H2O + 4-hydroxyphenyl acetate in the cytoplasm. Carboxylic ester hydrolases, no gene assigned. metabolites observed in metabolomics data (PR #156)
- H+ + 3-oxopropanoate -> acetaldehyde + CO2 in the cytoplasm. 3-oxopropanoate carboxy-lyase, no gene assigned. metabolites observed in metabolomics data (PR #156)

Subsystem: Alternate carbon metabolism